One subsystem of Automatically generated model for Zebrafish-Full-het - Zebrafish-Full-het (SimonLammmm/ad-pd-retinoid), a genome-scale metabolic model of an organism or community that the file does not name: 29 reactions.
The model file names no subsystems; reactions are grouped by the subsystem or pathway that their identifiers have in BiGG, VMH, KEGG or MetaCyc, so a group may be only a fragment of its pathway.

1. pyruvate:NAD+ 2-oxidoreductase (CoA-acetylating); [mitochondria], EC 2.3.1.12, 1.8.1.4, 1.2.4.1
   NAD+ + CoA + Pyruvate -> NADH + CO2 + Acetyl-CoA + H+  (mitochondrial matrix)
   KEGG R00209

2. ATP:D-glucose 6-phosphotransferase [mitochondrial outer membrane], EC 2.7.1.1, 2.7.1.2
   ATP + D-glucose -> ADP + H+ + D-Glucose 6-phosphate  (cytoplasm)
   KEGG R00299

3. alpha-D-Glucose 6-phosphate ketol-isomerase [cytosol], EC 5.3.1.9
   D-Glucose 6-phosphate <-> D-Fructose 6-phosphate  (cytoplasm)
   KEGG R02740

4. ATP:D-fructose-6-phosphate 1-phosphotransferase [cytosol], EC 2.7.1.11
   ATP + D-Fructose 6-phosphate -> ADP + D-Fructose 1,6-bisphosphate  (cytoplasm)
   KEGG R04779

5. D-Fructose-1,6-bisphosphate 1-phosphohydrolase [cytosol], EC 3.1.3.11
   H2O + D-Fructose 1,6-bisphosphate -> Phosphate + D-Fructose 6-phosphate  (cytoplasm)
   KEGG R00762

6. D-fructose-1,6-bisphosphate D-glyceraldehyde-3-phosphate-lyase (glycerone-phosphate-forming) [cytosol], EC 4.1.2.13
   Dihydroxyacetone phosphate + Glyceraldehyde 3-phosphate <-> D-Fructose 1,6-bisphosphate  (cytoplasm)
   KEGG R01068

7. GTP:oxaloacetate carboxy-lyase (adding GTP;phosphoenolpyruvate-forming); [cytosol], EC 4.1.1.32
   Oxaloacetate + GTP -> CO2 + GDP + Phosphoenolpyruvate  (cytoplasm)
   KEGG R00431

8. ATP:pyruvate 2-O-phosphotransferase [cytosol], EC 2.7.1.40
   ADP + Phosphoenolpyruvate + H+ -> ATP + Pyruvate  (cytoplasm)
   KEGG R00200

9. (S)-Lactate:NAD+ oxidoreductase [cytosol], EC 1.1.1.27
   NAD+ + L-Lactate <-> NADH + Pyruvate + H+  (cytoplasm)
   KEGG R00703

10. 2-phospho-D-glycerate hydro-lyase (phosphoenolpyruvate-forming) [cytosol], EC 4.2.1.11
   D-Glycerate 2-phosphate <-> H2O + Phosphoenolpyruvate  (cytoplasm)
   KEGG R00658

11. GTP:oxaloacetate carboxy-lyase (adding GTP;phosphoenolpyruvate-forming); [mitochondria], EC 4.1.1.32
   Oxaloacetate + GTP -> CO2 + GDP + Phosphoenolpyruvate  (mitochondrial matrix)
   KEGG R00431

12. Acetaldehyde:NAD+ oxidoreductase [mitochondria], EC 1.2.1.3
   H2O + NAD+ + Acetaldehyde -> NADH + Acetate + H+  (mitochondrial matrix)
   KEGG R00710

13. ITP:oxaloacetate carboxy-lyase (adding ITP; phosphoenolpyruvate-forming); [mitochondria], EC 4.1.1.32
   Oxaloacetate + ITP -> CO2 + Phosphoenolpyruvate + IDP  (mitochondrial matrix)
   KEGG R00726

14. 2-Phospho-D-glycerate 2,3-phosphomutase [cytosol], EC 5.4.2.1
   D-Glycerate 2-phosphate <-> 3-Phospho-D-glycerate  (cytoplasm)
   KEGG R01518

15. ATP:3-phospho-D-glycerate 1-phosphotransferase [cytosol], EC 2.7.2.3
   ATP + 3-Phospho-D-glycerate <-> ADP + 3-Phospho-D-glyceroyl phosphate  (cytoplasm)
   KEGG R01512

16. D-glyceraldehyde-3-phosphate:NAD+ oxidoreductase (phosphorylating) [cytosol], EC 1.2.1.12
   NAD+ + Phosphate + Glyceraldehyde 3-phosphate <-> NADH + H+ + 3-Phospho-D-glyceroyl phosphate  (cytoplasm)
   KEGG R01061

17. 3-phospho-D-glycerate 1,2-phosphomutase [cytosol], EC 5.4.2.1
   3-Phospho-D-glyceroyl phosphate <-> 2,3-Bisphospho-D-glycerate  (cytoplasm)
   KEGG R01662

18. 2,3-bisphospho-D-glycerate 2-phosphohydrolase [cytosol], EC 3.1.3.13
   H2O + 2,3-Bisphospho-D-glycerate -> Phosphate + 3-Phospho-D-glycerate  (cytoplasm)
   KEGG R01516

19. D-Glucose 1-epimerase [cytosol], EC 5.1.3.3
   D-glucose <-> Beta D-glucose  (cytoplasm)
   KEGG R01602

20. ATP:beta-D-glucose 6-phosphotransferase [mitochondrial outer membrane], EC 2.7.1.1, 2.7.1.2
   ATP + Beta D-glucose -> ADP + Beta D glucose 6 phosphate C6H11O9P  (cytoplasm)
   KEGG R01600

21. beta-D-Glucose 6-phosphate ketol-isomerase [cytosol], EC 5.3.1.9
   Beta D glucose 6 phosphate C6H11O9P <-> Beta-D-Fructose 6-phosphate  (cytoplasm)
   KEGG R03321

22. alpha-D-Glucose 6-phosphate ketol-isomerase [cytosol], EC 5.3.1.9
   Alpha-D-glucose 6 phosphate <-> Beta-D-Fructose 6-phosphate  (cytoplasm)
   KEGG R02740

23. ATP:D-fructose-6-phosphate 1-phosphotransferase [cytosol], EC 2.7.1.11
   ATP + Beta-D-Fructose 6-phosphate -> ADP + Beta-D-Fructose 1,6-bisphosphate  (cytoplasm)
   KEGG R04779

24. beta-D-fructose-1,6-bisphosphate D-glyceraldehyde-3-phosphate-lyase (glycerone-phosphate-forming) [cytosol], EC 4.1.2.13
   Beta-D-Fructose 1,6-bisphosphate <-> Dihydroxyacetone phosphate + Glyceraldehyde 3-phosphate  (cytoplasm)
   KEGG R01070

25. D-glyceraldehyde-3-phosphate aldose-ketose-isomerase [cytosol], EC 5.3.1.1
   Glyceraldehyde 3-phosphate <-> Dihydroxyacetone phosphate  (cytoplasm)
   KEGG R01015

26. ATP:D-fructose-6-phosphate 1-phosphotransferase [plasma membrane], EC 2.7.1.11
   ATP + Beta-D-Fructose 6-phosphate -> ADP + Beta-D-Fructose 1,6-bisphosphate  (cytoplasm)
   KEGG R04779

27. ATP:alpha-D-glucose 6-phosphotransferase [mitochondrial outer membrane], EC 2.7.1.1, 2.7.1.2
   ATP + D-glucose -> ADP + Alpha-D-glucose 6 phosphate  (cytoplasm)
   KEGG R01786

28. pyruvate dehydrogenase E1 component alpha subunit, chloroplast [mitochondria], EC 1.2.4.1
   2-(alpha-Hydroxyethyl)thiamine diphosphate + Lipoamide-E -> Thiamine diphosphate + S-Acetyldihydrolipoamide-E  (mitochondrial matrix)
   KEGG R03270

29. acetyl-CoA:enzyme N6-(dihydrolipoyl)lysine S-acetyltransferase [mitochondria], EC 2.3.1.12
   CoA + S-Acetyldihydrolipoamide-E -> Acetyl-CoA + Dihydrolipoamide-E  (mitochondrial matrix)
   KEGG R02569

Subsystem: Glycolysis / Gluconeogenesis